Teichoic acid biosynthesis - Jeongeupia sp. USM3
KEGG pathway jeu00552
Organism: Jeongeupia sp. USM3 (Prokaryotes > Bacteria > Betaproteobacteria > Jeongeupia)
The steps and any description are KEGG's general ones. This genome's genes are matched to them by orthology.
Only part of this genome's gene assignments is listed here.
Class: Metabolism > Glycan biosynthesis and metabolism

Teichoic acids (TAs) are a class of cell surface glycopolymers found in the cell wall of Gram-positive bacteria. They are anionic polymers consisting of glycerol phosphate (GroP) or ribitol phosphate (RboP) repeat units linked by phosphodiester bonds. There are two types of teichoic acids: wall teichoic acid (WTA), which is attached to peptidoglycan by a disaccharide linkage unit, and lipoteichoic acid (LTA), which is attached to the plasma membrane by the Glc-DAG anchor. The repat units of both WTA and LTA may further be modified by glycosyl residues and/or D-alanine esters, generating structural variations.

Reactions:
  di-trans,poly-cis-Undecaprenyl diphosphate => di-trans,poly-cis-Undecaprenyl phosphate. di-trans,poly-cis-Undecaprenyl diphosphate + H2O <=> di-trans,poly-cis-Undecaprenyl phosphate + Orthophosphate (R05627, EC 3.6.1.27). Catalysed by undecaprenyl-diphosphatase: BJP62_10380.
